C5-Branched dibasic acid metabolism in Actinomadura chibensis
Subsystem of 392828.3 (emmamglass/ProbioticsAndWomensHealth), a genome-scale metabolic model of Actinomadura chibensis. It holds 5 reactions and 16 genes.
The model file names no subsystems; reactions are grouped by the subsystem or pathway that their identifiers have in BiGG, VMH, KEGG or MetaCyc, so a group may be only a fragment of its pathway.
The model names genes by KEGG entries, such as pter:C2L65_18775. These are probably homologs, not this organism's own genes.

- cis-Aconitate + H+ -> Itaconate + CO2 in the cytosol. cis-Aconitate carboxy-lyase (EC 4.1.1.6), encoded by pter:C2L65_18775 or thef:E1B22_01010 or frp:AX769_07395.
- Succinyl-CoA + Itaconate <-> Succinate + Itaconyl-CoA in the cytosol. Succinyl-CoA:citramalate CoA-transferase (EC 2.8.3.20, 2.8.3.7), encoded by actw:F7P10_39355 or sen:SACE_4588 or salc:C2138_12290 or pacr:FXN63_04135 or scb:SCAB_72481 or fal:FRAAL3412.
- S-Citramalate + Succinyl-CoA <-> Succinate + L-Citramalyl-CoA in the cytosol. Succinyl-CoA:citramalate CoA-transferase (EC 2.8.3.7), encoded by actw:F7P10_39355 or sen:SACE_4588 or salc:C2138_12290 or app:CAP2UW1_2506 or pacr:FXN63_04135 or app:CAP2UW1_2505 or scb:SCAB_72481 or fal:FRAAL3412.
- L-Citramalyl-CoA <-> Itaconyl-CoA + H2O in the cytosol. (3S)-Citramalyl-Coa Hydro-Lyase (Itaconyl-Coa-Forming) (EC 4.2.1.56), encoded by adn:Alide_3398 or plul:FOB45_04025.
- ATP + CoA + Itaconate <-> ADP + Phosphate + Itaconyl-CoA in the cytosol. Itaconate--CoA ligase (ADP-forming) (EC 6.2.1.5), encoded by actw:F7P10_12735 or actw:F7P10_12730 or actc:CHIBA101_1820.